One subsystem of Path2Models BMID000000140274, a genome-scale metabolic model of Dehalococcoides sp. (strain VS): 3 reactions.
The model assigns no subsystems; reactions are grouped by the KEGG pathway of their KEGG reaction, so a group may be only a fragment of its pathway. Arrows are two-way because the pipeline did not curate directions.

reaction | equation | compartment | EC | gene rule | PMID
R05297 | 2-Hydroxy-cis-hex-2,4-dienoate + H2O <=> 4-hydroxy-2-oxohexanoate | intracellular | 4.2.1.132, 4.2.1.80 | - | -
R05298 | pyruvate + propanal <=> 4-hydroxy-2-oxohexanoate | intracellular | 4.1.3.-, 4.1.3.39 | - | -
acetaldehyde:NAD+ oxidoreductase (CoA-acetylating) | H(+) + NADH(2-) + acetyl-CoA(4-) <=> CoA + acetaldehyde + NAD(+) | intracellular | 1.2.1.10 | - | -

Subsystem: Xylene degradation